L-isoleucine biosynthesis IV in an organism or community that the file does not name
Subsystem of SRR22360819_bin.20 (ParkinsonLab/Chicken_microbiome), a genome-scale metabolic model of an organism or community that the file does not name. It holds 7 reactions and 3 genes.

- 2-Oxoglutarate + L-Leucine <=> L-Glutamate + 4MOP in the cytosol. L-Leucine:2-oxoglutarate aminotransferase (EC 2.6.1.42), encoded by k141_123781_1083_2066 or k141_26570_2346_1345.
- 2-Oxoglutarate + L-Valine <=> L-Glutamate + 3-Methyl-2-oxobutanoate in the cytosol. L-Valine:2-oxoglutarate aminotransferase (EC 2.6.1.42), encoded by k141_123781_1083_2066 or k141_26570_2346_1345.
- 2-Oxoglutarate + L-Isoleucine <=> L-Glutamate + 3MOP in the cytosol. L-Isoleucine:2-oxoglutarate aminotransferase (EC 2.6.1.42), encoded by k141_123781_1083_2066 or k141_26570_2346_1345.
- 2,3-Dihydroxy-isovalerate => H2O + 3-Methyl-2-oxobutanoate in the cytosol. 2,3-Dihydroxy-3-methylbutanoate hydro-lyase (EC 4.2.1.9), encoded by k141_88443_4241_2586.
- 2,3-Dihydroxy-3-methylvalerate => H2O + 3MOP in the cytosol. (R)-2,3-Dihydroxy-3-methylpentanoate hydro-lyase (EC 4.2.1.9), encoded by k141_88443_4241_2586.
- 2,3-Dihydroxy-3-methylvalerate => H2O + (R)-2-Oxo-3-methylpentanoate in the cytosol. dihydroxy-acid dehydratase (2,3-dihydroxy-3-methylpentanoate) (EC 4.2.1.9), encoded by k141_88443_4241_2586.
- (2R)-2,3-dihydroxy-3-methylbutanoate => H2O + 3-Methyl-2-oxobutanoate in the cytosol. (R)-2,3-Dihydroxy-3-methylbutanoate hydro-lyase (EC 4.2.1.9), encoded by k141_88443_4241_2586.